AGORA2 Streptococcus mutans U2A: Nucleotide sugar metabolism
Organism: Streptococcus mutans U2A
4 reactions and 8 genes.

1. CDP-3,6-dideoxy-D-glucose 2-epimerase
   CDP-3,6-dideoxy-D-glucose <=> CDP-3,6-dideoxy-D-mannose  (cytosol)
   Genes: SMU86_RS05205 or wecB [WP_002263104.1]

2. Glucose-1-Phosphate Thymidylyltransferase, EC 2.7.7.24
   dTTP + D-Glucose 1-phosphate + H+ => dTDP-glucose(2-) + Diphosphate  (cytosol)
   Genes: rfbA [WP_002263084.1] or SMU86_RS05110
   MetaNetX MNXR69063

3. DTDPglucose 4, 6-Dehydratase, EC 4.2.1.46
   dTDP-glucose(2-) => dTDP-4-dehydro-6-deoxy-alpha-D-glucose(2-) + H2O  (cytosol)
   Genes: SMU86_RS05120 or WP_002299452.1
   MetaNetX MNXR5009

4. ATP:D-ribose-5-phosphate 1-phosphotransferase
   ATP + alpha-D-Ribose 5-phosphate <=> ADP + H+ + D-Ribose 1,5-bisphosphate  (cytosol)
   Genes: WP_002270007.1 or SMU86_RS09580